GDP-glucose biosynthesis in an organism or community that the file does not name
Subsystem of 370_genome (pavan-kumar-s/community_modelling), a genome-scale metabolic model of an organism or community that the file does not name. It holds 8 reactions and 2 genes.

reaction | equation | compartment | EC | gene rule | PMID
rxn00216_c0: ATP:D-glucose 6-phosphotransferase | D-Glucose + ATP -> H+ + ADP + D-glucose-6-phosphate | cytosol | 2.7.1.1, 2.7.1.2 | NODE_2_327151_326216 | -
rxn00704_c0: alpha-D-Glucose 1-phosphate 1,6-phosphomutase | Glucose-1-phosphate <-> D-glucose-6-phosphate | cytosol | 5.4.2.2, 2.7.5.1 | NODE_2_401606_403270 | -
rxn00778_c0: D-Ribose 1,5-phosphomutase | Ribose 1-phosphate <-> ribose-5-phosphate | cytosol | 5.4.2.2, 2.7.5.1 | NODE_2_401606_403270 | -
rxn01169_c0: ATP:beta-D-glucose 6-phosphotransferase | beta-D-Glucose + ATP -> H+ + ADP + beta-D-Glucose 6-phosphate | cytosol | 2.7.1.1, 2.7.1.2 | NODE_2_327151_326216 | -
rxn12204_c0: alpha-D-glucose 1,6-phosphomutase | Glucose-1-phosphate <-> beta-D-Glucose 6-phosphate | cytosol | 5.4.2.2, 2.7.5.1 | NODE_2_401606_403270 | -
rxn02379_c0: alpha-D-Hexose 1-phosphate 1,6-phosphomutase | alpha-D-Hexose 1-phosphate <-> alpha-D-Hexose 6-phosphate | cytosol | 5.4.2.2, 2.7.5.1 | NODE_2_401606_403270 | -
rxn15115_c0: D-Ribose 1,5-phosphomutase | Ribose 1-phosphate <-> alpha-D-Ribose 5-phosphate | cytosol | 5.4.2.2, 2.7.5.1 | NODE_2_401606_403270 | -
rxn15249_c0: ATP:alpha-D-glucose 6-phosphotransferase | ATP + ALPHA-D-GLUCOSE -> H+ + ADP + 6-O-phosphonato-alpha-D-glucopyranose | cytosol | 2.7.1.1, 2.7.1.2 | NODE_2_327151_326216 | -